One subsystem of Roseibium_suaedae (AuReMe/HoloInteract), a genome-scale metabolic model of Roseibium suaedae: 3 reactions and 3 genes.

1. aspartate-semialdehyde dehydrogenase
   L-aspartate 4-semialdehyde + phosphate + NADP+ <-> L-aspartyl-4-phosphate + NADPH + H+  (cytosol)
   Genes: BUA94_RS18580

2. aspartate kinase
   L-aspartate + ATP -> L-aspartyl-4-phosphate + ADP  (cytosol)
   Genes: BUA94_RS18895

3. carboxynorspermidine decarboxylase
   carboxyspermidine + H+ -> spermidine + CO2  (cytosol)
   Genes: BUA94_RS15720

Subsystem: spermidine biosynthesis II